Pathway: Carbon metabolism - Cardinium endosymbiont of Sogatella furcifera
KEGG pathway cec01200
Organism: Cardinium endosymbiont of Sogatella furcifera (Prokaryotes > Bacteria > Bacteroidota > Cardinium)
The steps and any description are KEGG's general ones. This genome's genes are matched to them by orthology.
Class: Pathway map

[CAM (Crassulacean acid metabolism), light (module M00169, complete in this genome)]
1) (S)-Malate <=> Pyruvate + CO2. (S)-Malate + NADP+ <=> Pyruvate + CO2 + NADPH + H+ (R00216, EC 1.1.1.40). Catalysed by malate dehydrogenase (oxaloacetate-decarboxylating)(NADP+): CE557_237.
2) Pyruvate => Phosphoenolpyruvate. ATP + Pyruvate + Orthophosphate <=> AMP + Phosphoenolpyruvate + Diphosphate (R00206, EC 2.7.9.1). Catalysed by pyruvate, orthophosphate dikinase: CE557_218.

[Glycolysis, core module involving three-carbon compounds (module M00002, partly present)]
1) Glycerone phosphate <=> D-Glyceraldehyde 3-phosphate. D-Glyceraldehyde 3-phosphate <=> Glycerone phosphate (R01015, EC 5.3.1.1). Catalysed by triosephosphate isomerase (TIM): CE557_402.
2) D-Glyceraldehyde 3-phosphate <=> 3-Phospho-D-glyceroyl phosphate. D-Glyceraldehyde 3-phosphate + Orthophosphate + NAD+ <=> 3-Phospho-D-glyceroyl phosphate + NADH + H+ (R01061, EC 1.2.1.12). Catalysed by glyceraldehyde 3-phosphate dehydrogenase (phosphorylating): CE557_205.
3) 3-Phospho-D-glyceroyl phosphate <=> 3-Phospho-D-glycerate. ATP + 3-Phospho-D-glycerate <=> ADP + 3-Phospho-D-glyceroyl phosphate (R01512, EC 2.7.2.3). Catalysed by phosphoglycerate kinase: CE557_070.
4) 3-Phospho-D-glycerate <=> 2-Phospho-D-glycerate. 2-Phospho-D-glycerate <=> 3-Phospho-D-glycerate (R01518, EC 5.4.2.12). Catalysed by 2,3-bisphosphoglycerate-independent phosphoglycerate mutase: CE557_596.
5) 2-Phospho-D-glycerate <=> Phosphoenolpyruvate. 2-Phospho-D-glycerate <=> Phosphoenolpyruvate + H2O (R00658, EC 4.2.1.11). Catalysed by enolase 1/2/3: CE557_597.
6) Phosphoenolpyruvate => Pyruvate. Reaction R00200. No gene is listed for this step.

[Further reactions]
- Acetyl-CoA => Malonyl-CoA. ATP + Acetyl-CoA + HCO3- <=> ADP + Orthophosphate + Malonyl-CoA (R00742, EC 6.4.1.2). Catalysed by acetyl-CoA carboxylase, biotin carboxylase subunit: CE557_420; acetyl-CoA carboxylase carboxyl transferase subunit alpha: CE557_504; acetyl-CoA carboxylase carboxyl transferase subunit beta: CE557_127; acetyl-CoA carboxylase biotin carboxyl carrier protein: CE557_419.
- Crotonoyl-CoA <=> (S)-3-Hydroxybutanoyl-CoA. (S)-3-Hydroxybutanoyl-CoA <=> Crotonoyl-CoA + H2O (R03026, EC 4.2.1.150). Catalysed by short-chain-enoyl-CoA hydratase: CE557_471.
- Glycine => L-Serine. 5,10-Methylenetetrahydrofolate + Glycine + H2O <=> Tetrahydrofolate + L-Serine (R00945, EC 2.1.2.1). Catalysed by glycine hydroxymethyltransferase: CE557_202.
- Glycine => Ammonia. Glycine + Tetrahydrofolate + NAD+ <=> 5,10-Methylenetetrahydrofolate + Ammonia + CO2 + NADH + H+ (R01221, EC 1.4.1.27). Catalysed by dihydrolipoyl dehydrogenase: CE557_470.
- Acetate => Acetyl-CoA. ATP + Acetate + CoA <=> AMP + Diphosphate + Acetyl-CoA (R00235, EC 6.2.1.1). Catalysed by acetyl-CoA synthetase: CE557_541.
- Dihydrolipoylprotein => Lipoylprotein. Dihydrolipoylprotein + NAD+ <=> Lipoylprotein + NADH + H+ (R03815, EC 1.8.1.4). Catalysed by dihydrolipoyl dehydrogenase: CE557_470.
- Pyruvate => Acetyl-CoA. Pyruvate + CoA + NAD+ <=> Acetyl-CoA + CO2 + NADH + H+ (R00209, EC 1.2.1.104). Catalysed by pyruvate dehydrogenase E1 component subunit alpha: CE557_304; pyruvate dehydrogenase E1 component subunit beta: CE557_403; dihydrolipoyl dehydrogenase: CE557_470; pyruvate dehydrogenase E2 component (dihydrolipoyllysine-residue acetyltransferase): CE557_575.
- Crotonoyl-CoA => Butanoyl-CoA. Butanoyl-CoA + NAD+ <=> Crotonoyl-CoA + NADH + H+ (R01171, EC 1.3.1.44). Catalysed by enoyl-[acyl-carrier protein] reductase / trans-2-enoyl-CoA reductase (NAD+): CE557_333.
- 2-Oxoglutarate => Succinyl-CoA. 2-Oxoglutarate + CoA + NAD+ <=> Succinyl-CoA + CO2 + NADH + H+ (R08549, EC 1.2.1.105). Catalysed by dihydrolipoyl dehydrogenase: CE557_470; 2-oxoglutarate dehydrogenase E2 component (dihydrolipoamide succinyltransferase): CE557_376.

[Modules complete in this genome]
- Pyruvate oxidation, pyruvate => acetyl-CoA (M00307)
- CAM (Crassulacean acid metabolism), light (M00169)
